Clostridium difficile R20291 (csbl/Jenior_CdifficileGENRE_2021): Amino sugar and nucleotide sugar metabolism
Organism: Clostridioides difficile R20291
16 reactions and 12 genes.
The model file names no subsystems; reactions are grouped by the subsystem or pathway that their identifiers have in BiGG, VMH, KEGG or MetaCyc, so a group may be only a fragment of its pathway.

- Neu5Ac ⇌ Pyruvate + N-Acetyl-D-mannosamine in the cytosol. N-Acetylneuraminate pyruvate-lyase (N-acetyl-D-mannosamine-forming) (EC 2.7.1.59, 4.1.3.3, 4.2.1.66), encoded by 645463.3.peg.2288 or 645463.3.peg.2288.
- UDP + N-Acetyl-D-mannosamine → H2O + UDP-N-acetylglucosamine in the cytosol. UDP-N-acetyl-D-glucosamine 2-epimerase (EC 3.2.1.183, 5.1.3.14), encoded by 645463.3.peg.954.
- UDP-N-acetylglucosamine ⇌ UDP-N-acetyl-D-galactosamine in the cytosol. UDP-N-acetyl-D-glucosamine 4-epimerase (EC 5.1.3.2, 5.1.3.7), encoded by 645463.3.peg.2762.
- UDP-N-acetylglucosamine ⇌ UDP-N-acetyl-D-mannosamine in the cytosol. UDP-N-acetyl-D-glucosamine 2-epimerase (EC 5.1.3.14), encoded by 645463.3.peg.954.
- H2O + UDP-N-acetyl-D-mannosamine → UDP + N-Acetyl-D-mannosamine in the cytosol. N-acetyl-D-mannosamine N-acetylmannosaminohydrolase (EC 3.2.1.-, 5.1.3.14), no gene assigned.
- ATP + N-Acetyl-D-mannosamine → ADP + H+ + N-Acetylmannosamine 6-phosphate in the cytosol. ATP:N-acyl-D-mannosamine 6-phosphotransferase (EC 2.7.1.60), encoded by 645463.3.peg.2284.
- N-Acetyl-D-glucosamine 6-phosphate ⇌ N-Acetylmannosamine 6-phosphate in the cytosol. N-Acetyl-D-glucosamine 6-phosphate 2-epimerase (EC 5.1.3.9), encoded by 645463.3.peg.2289.
- UDP-N-acetylglucosamine + Phosphoenolpyruvate ⇌ Phosphate + UDP-N-acetylglucosamine enolpyruvate in the cytosol. Phosphoenolpyruvate:UDP-N-acetyl-D-glucosamine 1-carboxyvinyl-transferase (EC 2.5.1.7), encoded by 645463.3.peg.136.
- NADP + UDP-MurNAc ⇌ NADPH + H+ + UDP-N-acetylglucosamine enolpyruvate in the cytosol. UDP-N-acetylmuramate:NADP+ oxidoreductase (EC 1.1.1.158, 1.3.1.98), encoded by 645463.3.peg.3421.
- CDPparatose ⇌ CDPtyvelose in the cytosol. CDP-3,6-dideoxy-D-glucose 2-epimerase (EC 5.1.3.10), encoded by 645463.3.peg.954.
- N-Acetyl-D-glucosamine 6-phosphate ⇌ N-Acetyl-D-glucosamine1-phosphate in the cytosol. N-Acetyl-D-glucosamine 1-phosphate 1,6-phosphomutase (EC 5.4.2.3), encoded by 645463.3.peg.1128.
- UTP + N-Acetyl-D-glucosamine1-phosphate → PPi + UDP-N-acetylglucosamine in the cytosol. UTP:N-acetyl-alpha-D-glucosamine-1-phosphate uridylyltransferase (EC 2.7.7.23), no gene assigned.
- Acetyl-CoA + D-Glucosamine1-phosphate → CoA + H+ + N-Acetyl-D-glucosamine1-phosphate in the cytosol. Acetyl-CoA:D-glucosamine-1-phosphate N-acetyltransferase (EC 2.3.1.157), encoded by 645463.3.peg.3557 and 645463.3.peg.3557.
- D-Glucosamine1-phosphate ⇌ D-Glucosamine phosphate in the cytosol. D-Glucosamine 1-phosphate 1,6-phosphomutase (EC 5.4.2.10), encoded by 645463.3.peg.132.
- H2O + D-Glucosamine phosphate → NH3 + D-fructose-6-phosphate in the cytosol. D-glucosamine-6-phosphate aminohydrolase (ketol isomerizing) (EC 3.5.99.6), encoded by 645463.3.peg.930.
- H2O + N-Acetyl-D-glucosamine 6-phosphate ⇌ Acetate + D-Glucosamine phosphate in the cytosol. N-Acetyl-D-glucosamine-6-phosphate amidohydrolase (EC 3.5.1.25), encoded by 645463.3.peg.929.

Genes: 645463.3.peg.2288, 645463.3.peg.954, 645463.3.peg.2762, 645463.3.peg.1128, 645463.3.peg.2284, 645463.3.peg.930, 645463.3.peg.2289, 645463.3.peg.3421, 645463.3.peg.136, 645463.3.peg.3557, 645463.3.peg.132, 645463.3.peg.929